One subsystem of AGORA2 Moraxella catarrhalis 7169, a genome-scale metabolic model of Moraxella catarrhalis 7169, version 2.01: 17 reactions and 16 genes.
Reactions are grouped by the subsystem they have in other AGORA2 strains.

1. 1-Pyrroline-4-hydroxy-2-carboxylate aminohydrolase (decyclizing), EC 3.5.4.22
   1-Pyrroline-4-hydroxy-2-carboxylate + Water + proton ⇌ 2,5-Dioxopentanoate + Ammonium  (cytoplasm)
   Genes: E9G_RS01390

2. 5-deoxyadenosine nuclosidase
   5-Deoxyadenosine + Water → 5-deoxyribose + Adenine  (cytoplasm)

3. Arginine deiminase, EC 3.5.3.6
   L-arginine + Water → L-citrulline + Ammonium  (cytoplasm)

4. Arginine racemase
   L-arginine ⇌ D-arginine  (cytoplasm)
   Genes: E9G_RS01820

5. Carbamate kinase, EC 2.7.2.2
   ATP + Carbon dioxide + Ammonium ⇌ ADP + Carbamoyl phosphate + 2 proton  (cytoplasm)

6. N-acetylornithine carbamoyltransferase, EC 2.1.3.9
   N(2)-acetyl-L-ornithine + Carbamoyl phosphate → N-Acetyl-L-citrulline + hydrogenphosphate  (cytoplasm)
   Genes: WP_003659212.1 or E9G_RS03850

7. Creatinine iminohydrolase
   creatinine + Water + proton ⇌ N-Methylhydantoin + Ammonium  (cytoplasm)
   Genes: E9G_RS08105 or WP_003660359.1 or E9G_RS01350

8. L-Erythro-4-Hydroxyglutamate:2-Oxoglutarate Aminotransferase, EC 2.6.1.1
   2-Oxoglutarate + erythro-4-hydroxy-L-glutamate(1-) → 4-hydroxy-2-oxoglutarate(2-) + L-glutamate  (cytoplasm)
   Genes: E9G_RS06570

9. gamma-glutamyl-gamma aminobutyric acid dehydrogenase, EC 1.2.1.-
   gamma-glutamyl-gamma-butyraldehyde + Water + Nicotinamide adenine dinucleotide phosphate ⇌ gamma-glutamyl-gamma aminobutyric acid + 2 proton + Nicotinamide adenine dinucleotide phosphate - reduced  (cytoplasm)
   Genes: E9G_RS07310 or WP_003660239.1

10. gamma-glutamyl-gamma-aminobutyric acid hydrolase, EC 3.5.1.94
   gamma-glutamyl-gamma aminobutyric acid + Water → 4-Aminobutanoate + L-glutamate  (cytoplasm)
   Genes: WP_003659195.1

11. Gamma-glutamyl-gamma aminobutyric acid dehydrogenase, NAD, EC 1.2.1.-
   gamma-glutamyl-gamma-butyraldehyde + Water + Nicotinamide adenine dinucleotide ⇌ gamma-glutamyl-gamma aminobutyric acid + 2 proton + Nicotinamide adenine dinucleotide - reduced  (cytoplasm)
   Genes: E9G_RS07310 or WP_003660239.1

12. Glutathionylspermidine synthetase, EC 6.3.1.8
   ATP + Reduced glutathione + Spermidine → ADP + Glutathionylspermidine + proton + hydrogenphosphate  (cytoplasm)
   Genes: WP_003661800.1

13. ornithine transaminase, EC 2.6.1.13
   2-Oxoglutarate + Ornithine → L-Glutamate 5-semialdehyde + L-glutamate  (cytoplasm)
   Genes: E9G_RS01315

14. L-ProlineNADP+ 5-oxidoreductase, EC 1.5.1.2
   Nicotinamide adenine dinucleotide phosphate + L-proline ⇌ 1-Pyrroline-5-carboxylate + 2 proton + Nicotinamide adenine dinucleotide phosphate - reduced  (cytoplasm)
   Genes: proC [WP_003658648.1] or E9G_RS00925

15. L-ProlineNAD+ 5-Oxidoreductase, EC 1.5.1.2, 1.5.99.8
   Nicotinamide adenine dinucleotide + L-proline → 1-Pyrroline-5-carboxylate + 2 proton + Nicotinamide adenine dinucleotide - reduced  (cytoplasm)
   Genes: E9G_RS00925 or proC [WP_003658648.1]

16. Proline Dehydrogenase, EC 1.5.-.-, 1.5.99.8
   Flavin adenine dinucleotide oxidized + L-proline → 1-Pyrroline-5-carboxylate + Flavin adenine dinucleotide reduced + proton  (cytoplasm)
   Genes: E9G_RS05730

17. Proline dehydrogenase (trans-4-Hydroxy-L-proline), EC 1.5.99.8
   trans-4-hydroxy-L-proline + Flavin adenine dinucleotide oxidized ⇌ L-1-Pyrroline-3-hydroxy-5-carboxylate + Flavin adenine dinucleotide reduced + proton  (cytoplasm)
   Genes: E9G_RS05730

Genes: E9G_RS01390, WP_003659212.1, E9G_RS03850, E9G_RS01820, E9G_RS08105, WP_003660359.1, E9G_RS01350, E9G_RS06570, E9G_RS07310, WP_003660239.1, WP_003659195.1, WP_003661800.1, E9G_RS01315, proC, E9G_RS00925, E9G_RS05730

Subsystem: Arginine and proline metabolism